AGORA2 Klebsiella pneumoniae ATCC BAA 2146: Vitamin B6 metabolism
Organism: Klebsiella pneumoniae ATCC BAA 2146
15 reactions and 28 genes.
Reactions are grouped by the subsystem they have in other AGORA2 strains.

reaction | equation | compartment | EC | gene rule | PMID
Erythrose 4-phosphate dehydrogenase | D-Erythrose 4-phosphate + H2O + NAD+ <-> 4-Phospho-D-erythronate + 2 H+ + NADH | cytoplasm | 1.2.1.72 | G000_RS19530 or G000_RS17600 or G000_RS24905 or G000_RS09110 | -
Erythronate 4-phosphate (4per) dehydrogenase | 4-Phospho-D-erythronate + NAD+ <-> H+ + NADH + 2-Oxo-3-hydroxy-4-phosphobutanoate | cytoplasm | 1.1.1.290 | 1263871.3.3064_3.peg or 1263871.3.3404_4.peg or 1263871.3.387_4.peg or 1263871.3.981_4.peg or 1263871.3.982_4.peg | -
O-Phospho-4-hydroxy-L-threonine:2-oxoglutarate aminotransferase | L-glutamate + 2-Oxo-3-hydroxy-4-phosphobutanoate <-> 2-Oxoglutarate + O-Phospho-4-hydroxy-L-threonine | cytoplasm | 2.6.1.52 | 1263871.3.1319.peg | -
4-Hydroxy-L-threonine synthase | H2O + O-Phospho-4-hydroxy-L-threonine -> 4-Hydroxy-L-threonine + phosphate | cytoplasm | 4.2.3.1 | G000_RS26720 or WP_002887863.1 | -
NAD-dependent threonine 4-phosphate dehydrogenase | NAD+ + O-Phospho-4-hydroxy-L-threonine <-> 2-Amino-3-oxo-4-phosphonooxybutyrate + H+ + NADH | cytoplasm | 1.1.1.262 | 1263871.3.169_6.peg or 1263871.3.1908_7.peg | -
4-hydroxythreonine-4-phosphate dehydrogenase | 2-Amino-3-oxo-4-phosphonooxybutyrate + H+ -> 3-Amino-2-oxopropyl phosphate + CO2 | cytoplasm | 1.1.1.262 | G000_RS26495 or WP_004151623.1 or G000_RS18020 | -
pyridoxine 5-phosphate synthase | 3-Amino-2-oxopropyl phosphate + 1-deoxy-D-xylulose 5-phosphate -> 2 H2O + H+ + Pyridoxine 5-phosphate + phosphate | cytoplasm | 2.6.99.2 | 1263871.3.3292.peg | -
Pyridoxine 5-Phosphate Oxidase | O2 + Pyridoxine 5-phosphate -> Hydrogen peroxide + Pyridoxal 5-phosphate | cytoplasm | 1.4.3.5 | 1263871.3.2283.peg | -
Pyridoxal 5-Phosphate Phosphatase | H2O + Pyridoxal 5-phosphate -> phosphate + Pyridoxal | cytoplasm | 3.1.3.74 | 1263871.3.1110_16.peg | -
Pyridoxal Kinase | ATP + Pyridoxal -> ADP + H+ + Pyridoxal 5-phosphate | cytoplasm | 2.7.1.35 | 1263871.3.2281_11.peg or 1263871.3.3117_11.peg | -
pyridoxine 5-phosphate oxidase (anaerboic | NAD+ + Pyridoxine 5-phosphate -> H+ + NADH + Pyridoxal 5-phosphate | cytoplasm | 1.4.3.5 | - | -
4-(phosphonooxy)threonine:NAD oxidoreductase | NAD+ + O-Phospho-4-hydroxy-L-threonine <-> 3-Amino-2-oxopropyl phosphate + CO2 + NADH | cytoplasm | - | WP_004151623.1 or G000_RS26495 or G000_RS18020 | -
Pyridoxamine Kinase | ATP + Pyridoxamine -> ADP + H+ + Pyridoxamine 5-phosphate | cytoplasm | 2.7.1.35 | G000_RS16265 or WP_002907739.1 or G000_RS12320 or WP_002887853.1 or G000_RS26725 | -
Pyridoxamine 5-Phosphate Oxidase | H2O + O2 + Pyridoxamine 5-phosphate -> Hydrogen peroxide + Ammonium + Pyridoxal 5-phosphate | cytoplasm | 1.4.3.5 | G000_RS16255 | -
Pyridoxine Kinase | ATP + Pyridoxine -> ADP + H+ + Pyridoxine 5-phosphate | cytoplasm | 2.7.1.35 | G000_RS12320 or WP_002907739.1 or G000_RS16265 or G000_RS26725 or WP_002887853.1 | -